One subsystem of 2702.469 (emmamglass/bacterialvaginosis_interactions), a genome-scale metabolic model of Gardnerella vaginalis: 4 reactions and 5 genes.
The model file names no subsystems; reactions are grouped by the subsystem or pathway that their identifiers have in BiGG, VMH, KEGG or MetaCyc, so a group may be only a fragment of its pathway.
Identifiers like gvg:HMPREF0421_20976 are KEGG genes, often of other species, which seem to stand in for this genome's matching genes.

1. NTP:pyruvate O2-phosphotransferase, EC 2.7.1.40
   NTP + Pyruvate <-> NDP + Phosphoenolpyruvate + H+  (cytosol)
   Genes: gvg:HMPREF0421_20976

2. Phosphoenolpyruvate Carboxylase, EC 4.1.1.31
   H2O + CO2 + Phosphoenolpyruvate <-> Oxaloacetate + Phosphate + H+  (cytosol)
   Genes: gvh:HMPREF9231_0029 or gvg:HMPREF0421_20155

3. Pyruvate Formate Lyase, EC 2.3.1.54
   CoA + Pyruvate <-> Acetyl-CoA + Formate  (cytosol)
   Genes: gvg:HMPREF0421_20633

4. Glyoxalase Ii, EC 3.1.2.6
   (R)-S-Lactoylglutathione + H2O <-> D-Lactate + GSH + H+  (cytosol)
   Genes: ptt:VY86_02615

Genes: gvh:HMPREF9231_0029, gvg:HMPREF0421_20155, gvg:HMPREF0421_20976, gvg:HMPREF0421_20633, ptt:VY86_02615

Subsystem: Pyruvate metabolism